One subsystem of Pantoea_sp_3_5_1 (RamanLab/Metabolic-Modelling-of-the-ISS-Microbiome), a genome-scale metabolic model of Pantoea sp. 3.5.1: 15 reactions and 14 genes.
The model file names no subsystems; reactions are grouped by the subsystem or pathway that their identifiers have in BiGG, VMH, KEGG or MetaCyc, so a group may be only a fragment of its pathway.

1. 5-Amino-2-oxopentanoate:2-oxoglutarate aminotransferase, EC 2.6.1.9
   2-Oxoglutarate + L-histidinol-phosphate ⇌ L-Glutamate + imidazole acetol-phosphate  (cytosol)
   Genes: EP46_02385

2. N-Formyl-L-glutamate amidohydrolase, EC 3.5.1.68
   H2O + N-Formyl-L-glutamate ⇌ L-Glutamate + Formate  (cytosol)
   Genes: EP46_08265

3. L-Histidinol-phosphate phosphohydrolase, EC 3.1.3.15
   H2O + L-histidinol-phosphate → Phosphate + L-Histidinol  (cytosol)
   Genes: EP46_02380

4. L-Histidinol:NAD+ oxidoreductase, EC 1.1.1.23
   NAD + L-Histidinol ⇌ NADH + H+ + L-Histidinal  (cytosol)
   Genes: EP46_02390

5. L-Histidinal:NAD+ oxidoreductase, EC 1.1.1.23
   H2O + NAD + L-Histidinal → NADH + 2 H+ + L-Histidine  (cytosol)
   Genes: EP46_02390

6. L-histidine ammonia-lyase (urocanate-forming), EC 4.3.1.3
   L-Histidine → NH3 + Urocanate  (cytosol)
   Genes: EP46_08240 and EP46_08290

7. 4,5-Dihydro-4-oxo-5-imidazolepropanoate hydro-lyase, EC 4.2.1.49
   H+ + 4-Imidazolone-5-propanoate ⇌ H2O + Urocanate  (cytosol)
   Genes: EP46_08295

8. 4-imidazolone-5-propanoate amidohydrolase, EC 3.5.2.7
   H2O + H+ + 4-Imidazolone-5-propanoate → N-Formimino-L-glutamate  (cytosol)
   Genes: EP46_08270

9. N-Formimino-L-glutamate iminohydrolase, EC 3.5.3.13
   H2O + N-Formimino-L-glutamate ⇌ NH3 + N-Formyl-L-glutamate  (cytosol)
   Genes: EP46_08275

10. Imidazole acetaldehyde:NAD+ oxidoreductase, EC 1.2.1.3
   H2O + NAD + Imidazole acetaldehyde → NADH + 2 H+ + 4-Imidazoleacetate  (cytosol)
   Genes: EP46_02745 and EP46_03065

11. Phosphoribosyl-ATP pyrophosphohydrolase, EC 3.6.1.31
   H2O + Phosphoribosyl-ATP → PPi + 2 H+ + Phosphoribosyl-AMP  (cytosol)
   Genes: EP46_02360

12. 1-(5-phospho-D-ribosyl)-AMP 1,6-hydrolase, EC 3.5.4.19
   H2O + Phosphoribosyl-AMP ⇌ phosphoribosylformiminoaicar-phosphate  (cytosol)
   Genes: EP46_02360

13. N-(5'-Phospho-D-ribosylformimino)-5-amino-1- (5''-phospho-D-ribosyl)-4-imidazolecarboxamide ketol-isomerase, EC 5.3.1.16
   H+ + phosphoribosylformiminoaicar-phosphate ⇌ phosphoribulosylformimino-AICAR-phosphate  (cytosol)
   Genes: EP46_02370

14. Imidazole-glycerol-3-phosphate synthase, EC 4.1.3.-, 2.4.2.-, 4.3.2.10
   L-Glutamine + phosphoribulosylformimino-AICAR-phosphate → L-Glutamate + 2 H+ + D-erythro-imidazol-glycerol-phosphate + AICAR  (cytosol)
   Genes: EP46_02365

15. D-erythro-1-(Imidazol-4-yl)glycerol 3-phosphate hydro-lyase, EC 4.2.1.19
   D-erythro-imidazol-glycerol-phosphate → H2O + imidazole acetol-phosphate  (cytosol)
   Genes: EP46_02380

Genes: EP46_02385, EP46_08240, EP46_08290, EP46_08275, EP46_02380, EP46_02390, EP46_08265, EP46_02360, EP46_02370, EP46_08270, EP46_02365, EP46_02745, EP46_03065, EP46_08295

Subsystem: Histidine metabolism